Metabolic pathways - Hippoglossus stenolepis (Pacific halibut) (part 9 of 14)
KEGG pathway hsp01100
Organism: Hippoglossus stenolepis (Pacific halibut) (Eukaryotes > Animals > Fishes > other Teleostei)
Projected from a reference pathway through KEGG orthologs, so not all of it need apply to this organism.

Further reactions:
* Folinic acid <=> 5,10-Methenyltetrahydrofolate. ATP + Folinic acid + H+ <=> ADP + Orthophosphate + 5,10-Methenyltetrahydrofolate (R02301, EC 6.3.3.2). Catalysed by 5-formyltetrahydrofolate cyclo-ligase: mthfs (118105898).
* 5,10-Methenyltetrahydrofolate <=> 5-Formiminotetrahydrofolate. 5-Formiminotetrahydrofolate + H+ <=> 5,10-Methenyltetrahydrofolate + Ammonia (R02302, EC 4.3.1.4). Catalysed by glutamate formiminotransferase / formiminotetrahydrofolate cyclodeaminase: ftcd.
* Tetrahydrofolate <=> 10-Formyltetrahydrofolate. L-Methionyl-tRNA + 10-Formyltetrahydrofolate <=> Tetrahydrofolate + N-Formylmethionyl-tRNA (R03940, EC 2.1.2.9). Catalysed by methionyl-tRNA formyltransferase: mtfmt (118113982).
* Tetrahydrofolate <=> 5,10-Methenyltetrahydrofolate. 5'-Phosphoribosylglycinamide + 5,10-Methenyltetrahydrofolate + H2O <=> 5'-Phosphoribosyl-N-formylglycinamide + Tetrahydrofolate (R04326, EC 2.1.2.2). Catalysed by phosphoribosylamine--glycine ligase / phosphoribosylglycinamide formyltransferase / phosphoribosylformylglycinamidine cyclo-ligase: gart.
* Folate <=> Tetrahydrofolate. Tetrahydrofolate + 2 NADP+ <=> Folate + 2 NADPH + 2 H+ (R00940, EC 1.5.1.3). Catalysed by dihydrofolate reductase: zgc:153031, dhfr.
* Dihydrofolate <=> Folate. Dihydrofolate + NADP+ <=> Folate + NADPH + H+ (R02236, EC 1.5.1.3). Catalysed by dihydrofolate reductase: zgc:153031, dhfr.
* L-Methionine <=> 4-Methylthio-2-oxobutanoic acid. L-Methionine + H2O + Oxygen <=> 4-Methylthio-2-oxobutanoic acid + Ammonia + Hydrogen peroxide (R00648, EC 1.4.3.2). Catalysed by L-amino-acid oxidase: 118102865, 118102964, 118102969, il4i1.
* Methanethiol <=> Hydrogen sulfide. Methanethiol + Oxygen + H2O <=> Hydrogen sulfide + Formaldehyde + Hydrogen peroxide (R01851, EC 1.8.3.4). Catalysed by methanethiol oxidase: selenbp1 (118114286).
* Thiosulfate <=> Sulfite. Thiosulfate + Cyanide ion <=> Sulfite + Thiocyanate (R01931, EC 2.8.1.1). Catalysed by thiosulfate/3-mercaptopyruvate sulfurtransferase: 118116544, 118124036, 118124037.
* ADP <=> AMP. ADP + H2O <=> AMP + Orthophosphate (R00122, EC 3.6.1.5). Catalysed by apyrase: entpd1, entpd3.
* AMP <=> Adenosine. ATP + Adenosine <=> ADP + AMP (R00185, EC 2.7.1.20). Catalysed by adenosine kinase: 118100130, adka (118118988).
* Adenosine <=> Adenine. Adenosine + Orthophosphate <=> Adenine + alpha-D-Ribose 1-phosphate (R01561, EC 2.4.2.1). Catalysed by purine-nucleoside phosphorylase: pnp5a, pnp4a, pnp6, pnp4b, 118118034; purine-nucleoside/S-methyl-5'-thioadenosine phosphorylase / adenosine deaminase: lacc1.
* AMP <=> Adenine. AMP + Diphosphate <=> Adenine + 5-Phospho-alpha-D-ribose 1-diphosphate (R00190, EC 2.4.2.7). Catalysed by adenine phosphoribosyltransferase: aprt (118119267).
* P1,P4-Bis(5'-adenosyl)tetraphosphate <=> ATP. P1,P4-Bis(5'-adenosyl)tetraphosphate + H2O <=> ATP + AMP (R00184, EC 3.6.1.17). Catalysed by bis(5'-nucleosidyl)-tetraphosphatase: nudt2 (118104700).
* ATP <=> AMP. ATP + H2O <=> AMP + Diphosphate (R00087, EC 3.6.1.9). Catalysed by ectonucleotide pyrophosphatase/phosphodiesterase family member 1/3: enpp1, 118124301.
* ATP <=> 3',5'-Cyclic AMP. ATP <=> 3',5'-Cyclic AMP + Diphosphate (R00089, EC 4.6.1.1). Catalysed by adenylate cyclase 1: 118118137, 118120649; adenylate cyclase 2: adcy2a, adcy2b; adenylate cyclase 3: 118099052, adcy3a; adenylate cyclase 5: adcy5; adenylate cyclase 6: 118110500, 118110721; adenylate cyclase 7: adcy7; adenylate cyclase 8: si:dkey-206f10.1, si:ch211-132f19.7, adcy8; adenylate cyclase 9: adcy9a, 118123534.
* 3',5'-Cyclic AMP <=> AMP. 3',5'-Cyclic AMP + H2O <=> AMP (R00191, EC 3.1.4.17, 3.1.4.53). Catalysed by cAMP-specific phosphodiesterase 4: pde4d (118114597), pde4ca (118117934), 118118077, 118120692, pde4ba (118120726), 118121817, pde4a (118122789); cGMP-inhibited 3',5'-cyclic phosphodiesterase B: pde3b; dual 3',5'-cyclic-AMP and -GMP phosphodiesterase 11: pde11al, pde11a; calcium/calmodulin-dependent 3',5'-cyclic nucleotide phosphodiesterase: pde1ca, 118105525, pde1cb, pde1a; cGMP-dependent 3',5'-cyclic phosphodiesterase: pde2a; high affinity cAMP-specific 3',5'-cyclic phosphodiesterase 7: pde7a (118098402), 118099430; high affinity cAMP-specific and IBMX-insensitive 3',5'-cyclic phosphodiesterase 8: pde8b (118098047), pde8a (118106437); cAMP and cAMP-inhibited cGMP 3',5'-cyclic phosphodiesterase 10: pde10a; cGMP-inhibited 3',5'-cyclic phosphodiesterase A: 118106567, 118110019.
* dATP <=> dADP. dATP + Pyruvate <=> dADP + Phosphoenolpyruvate (R01138, EC 2.7.1.40). Catalysed by pyruvate kinase: pkma, 118109139, pklr.
* dADP <=> dAMP. ATP + dAMP <=> ADP + dADP (R01547, EC 2.7.4.3). Catalysed by adenylate kinase: 118099453, ak8, ak5, ak4, ak2, ak1; adenylate kinase: ak6; adenylate/nucleoside-diphosphate kinase: ak9, 118099846.
* dAMP <=> Deoxyadenosine. dAMP + H2O <=> Deoxyadenosine + Orthophosphate (R02088, EC 3.1.3.5, 3.1.3.89). Catalysed by 5'-nucleotidase: nt5c2l1, 118099836, 118100793, 118110207, 118116699, 118117067, nt5c2a, nt5c2b, nt5c1aa; 5'-deoxynucleotidase: hddc2; 5'-nucleotidase: nt5e.
* Deoxyadenosine <=> Deoxyinosine. Deoxyadenosine + H2O <=> Deoxyinosine + Ammonia (R02556, EC 3.5.4.4). Catalysed by adenosine deaminase: ada; adenosine deaminase CECR1: ada2b, ada2a.
* Deoxyadenosine <=> Adenine. Deoxyadenosine + Orthophosphate <=> Adenine + 2-Deoxy-D-ribose 1-phosphate (R02557, EC 2.4.2.1). Catalysed by purine-nucleoside phosphorylase: pnp5a, pnp4a, pnp6, pnp4b, 118118034.
* dAMP <=> Deoxyadenosine. ATP + Deoxyadenosine <=> ADP + dAMP (R02089, EC 2.7.1.76). Catalysed by deoxycitidine/deoxyadenosine/deoxyguanosine kinase: 118122042, dck.
* Sulfite <=> Sulfate. Sulfite + Oxygen + H2O <=> Sulfate + Hydrogen peroxide (R00533, EC 1.8.3.1). Catalysed by sulfite oxidase: suox (118104860).
* Hydrogen sulfide <=> S-Sulfanylglutathione. Hydrogen sulfide + Glutathione + Quinone <=> S-Sulfanylglutathione + Hydroquinone (R11929, EC 1.8.5.8). Catalysed by eukaryotic sulfide quinone oxidoreductase: sqor (118109552).
* S-Sulfanylglutathione <=> Sulfite. S-Sulfanylglutathione + Oxygen + H2O <=> Glutathione + Sulfite (R08678, EC 1.13.11.18). Catalysed by sulfur dioxygenase: ethe1 (124851059).
* Cob(I)yrinate a,c diamide <=> Adenosyl cobyrinate a,c diamide. Cob(I)yrinate a,c diamide + ATP <=> Adenosyl cobyrinate a,c diamide + Triphosphate (R05220, EC 2.5.1.17). Catalysed by cob(I)alamin adenosyltransferase: mmab.
* 1-(5'-Phosphoribosyl)-5-amino-4-imidazolecarboxamide <=> 5-Amino-4-imidazolecarboxyamide. 1-(5'-Phosphoribosyl)-5-amino-4-imidazolecarboxamide + Diphosphate <=> 5-Amino-4-imidazolecarboxyamide + 5-Phospho-alpha-D-ribose 1-diphosphate (R04378, EC 2.4.2.7). Catalysed by adenine phosphoribosyltransferase: aprt.
* Hypoxanthine <=> Deoxyinosine. Deoxyinosine + Orthophosphate <=> Hypoxanthine + 2-Deoxy-D-ribose 1-phosphate (R02748, EC 2.4.2.1). Catalysed by purine-nucleoside phosphorylase: pnp5a, pnp4a, pnp6, pnp4b, 118118034.
* IMP <=> Hypoxanthine. IMP + Diphosphate <=> Hypoxanthine + 5-Phospho-alpha-D-ribose 1-diphosphate (R01132, EC 2.4.2.8). Catalysed by hypoxanthine phosphoribosyltransferase: hprt1l, hprt1.
* IMP <=> GMP. IMP + Ammonia + NADP+ <=> GMP + NADPH + H+ (R01134, EC 1.7.1.7). Catalysed by GMP reductase: gmpr2 (118102779), gmpr (118124821).
* Dimethylallyl diphosphate <=> tRNA containing 6-isopentenyladenosine. Dimethylallyl diphosphate + tRNA adenine <=> Diphosphate + tRNA containing 6-isopentenyladenosine (R01122, EC 2.5.1.75). Catalysed by tRNA dimethylallyltransferase: trit1 (118125070).
* 3-Methyl-2-oxobutanoic acid <=> [Dihydrolipoyllysine-residue (2-methylpropanoyl)transferase] S-(2-methylpropanoyl)dihydrolipoyllysine. 3-Methyl-2-oxobutanoic acid + Enzyme N6-(lipoyl)lysine <=> [Dihydrolipoyllysine-residue (2-methylpropanoyl)transferase] S-(2-methylpropanoyl)dihydrolipoyllysine + CO2 (R01701, EC 1.2.4.4). Catalysed by 2-oxoisovalerate dehydrogenase E1 component subunit alpha: bckdha; 2-oxoisovalerate dehydrogenase E1 component subunit beta: bckdhb.
* 2-Oxobutanoate <=> 2-(alpha-Hydroxypropyl)thiamine diphosphate. 2-Oxobutanoate + Thiamin diphosphate <=> 2-(alpha-Hydroxypropyl)thiamine diphosphate + CO2 (R10996, EC 1.2.4.4). Catalysed by 2-oxoisovalerate dehydrogenase E1 component subunit alpha: bckdha; 2-oxoisovalerate dehydrogenase E1 component subunit beta: bckdhb.
* 2-(alpha-Hydroxypropyl)thiamine diphosphate <=> Enzyme N6-(S-propyldihydrolipoyl)lysine. 2-(alpha-Hydroxypropyl)thiamine diphosphate + Enzyme N6-(lipoyl)lysine <=> Enzyme N6-(S-propyldihydrolipoyl)lysine + Thiamin diphosphate (R10997, EC 1.2.4.4). Catalysed by 2-oxoisovalerate dehydrogenase E1 component subunit alpha: bckdha; 2-oxoisovalerate dehydrogenase E1 component subunit beta: bckdhb.
* (S)-3-Methyl-2-oxopentanoic acid <=> [Dihydrolipoyllysine-residue (2-methylpropanoyl)transferase] S-(2-methylbutanoyl)dihydrolipoyllysine. (S)-3-Methyl-2-oxopentanoic acid + Enzyme N6-(lipoyl)lysine <=> [Dihydrolipoyllysine-residue (2-methylpropanoyl)transferase] S-(2-methylbutanoyl)dihydrolipoyllysine + CO2 (R04225, EC 1.2.4.4). Catalysed by 2-oxoisovalerate dehydrogenase E1 component subunit alpha: bckdha; 2-oxoisovalerate dehydrogenase E1 component subunit beta: bckdhb.
* (S)-2-Methylbutanoyl-CoA <=> [Dihydrolipoyllysine-residue (2-methylpropanoyl)transferase] S-(2-methylbutanoyl)dihydrolipoyllysine. (S)-2-Methylbutanoyl-CoA + Enzyme N6-(dihydrolipoyl)lysine <=> CoA + [Dihydrolipoyllysine-residue (2-methylpropanoyl)transferase] S-(2-methylbutanoyl)dihydrolipoyllysine (R03174, EC 2.3.1.168). Catalysed by 2-oxoisovalerate dehydrogenase E2 component (dihydrolipoyl transacylase): dbt.
* alpha-D-Glucose <=> D-Fructose (R00878, EC 5.3.1.5). Catalysed by xylose isomerase: 118114371.
* D-Fructose <=> D-Fructose 6-phosphate. ATP + D-Fructose <=> ADP + D-Fructose 6-phosphate (R00760, EC 2.7.1.1). Catalysed by hexokinase: 118098368, 118106106, 118106128, hk2, 118122591.
* D-Fructose <=> D-Fructose 1-phosphate. ATP + D-Fructose <=> ADP + D-Fructose 1-phosphate (R00866, EC 2.7.1.3). Catalysed by ketohexokinase: khk (118104944).
* D-Fructose 1-phosphate <=> Glycerone phosphate. D-Fructose 1-phosphate <=> Glycerone phosphate + D-Glyceraldehyde (R02568, EC 4.1.2.13). Catalysed by fructose-bisphosphate aldolase, class I: 118100603, 118100604, aldoca, aldob, aldocb, 118123765.
* alpha-D-Glucose <=> beta-D-Glucose (R01602, EC 5.1.3.3). Catalysed by aldose 1-epimerase: galm.
* beta-D-Glucose <=> beta-D-Glucose 6-phosphate. ATP + beta-D-Glucose <=> ADP + beta-D-Glucose 6-phosphate (R01600, EC 2.7.1.1, 2.7.1.2). Catalysed by hexokinase: 118098368, 118106106, 118106128, hk2, 118122591; glucokinase: gck.
* beta-D-Glucose <=> beta-D-Glucose 6-phosphate. beta-D-Glucose + ADP <=> beta-D-Glucose 6-phosphate + AMP (R09086, EC 2.7.1.147). Catalysed by ADP-dependent glucokinase: adpgk, adpgk2.
* alpha-D-Glucose <=> Dextrin. Dextrin + H2O <=> D-Glucose + Dextrin (R01791, EC 3.2.1.3). Catalysed by maltase-glucoamylase: si (118106157).
* alpha-D-Glucose 6-phosphate <=> alpha-D-Glucose. alpha-D-Glucose 6-phosphate + H2O <=> alpha-D-Glucose + Orthophosphate (R01788, EC 3.1.3.9). Catalysed by glucose-6-phosphatase: g6pc3 (118100390), g6pc1a.2 (118100650), g6pc1a.1 (118100683), 118120147.
* (Man)1 (Ser/Thr)1 <=> (GlcNAc)1 (Man)1 (Ser/Thr)1. UDP-N-acetyl-D-glucosamine + G13027 <=> UDP + G13026 (R07619, EC 2.4.1.-). Catalysed by beta-1,2-N-acetylglucosaminyltransferase: pomgnt1 (118121098).
* (GlcNAc)1 (Man)1 (Ser/Thr)1 <=> (GlcNAc)2 (Man)1 (Ser/Thr)1. UDP-N-acetyl-D-glucosamine + G13026 <=> UDP + G13028 (R07621, EC 2.4.1.-). Catalysed by mannosyl alpha-1,6-glycoprotein beta-1,6-N-acetyl-glucosaminyltransferase, isozyme B: 118122819.
* CTP <=> CMP. CTP + H2O <=> CMP + Diphosphate (R00515, EC 3.6.1.9, 3.6.1.-). Catalysed by ectonucleotide pyrophosphatase/phosphodiesterase family member 1/3: enpp1, 118124301; putative bifunctional nucleoside triphosphate pyrophosphatase / methyltransferase: asmtl (118120344).
* CMP <=> Cytidine. CMP + H2O <=> Cytidine + Orthophosphate (R00511, EC 3.1.3.5, 3.1.3.91). Catalysed by 5'-nucleotidase: nt5c2l1, 118099836, 118100793, 118110207, 118116699, 118117067, nt5c2a, nt5c2b, nt5c1aa; 5'-nucleotidase: nt5e; 7-methylguanosine nucleotidase: 118100617, nt5c3a (118113618), 118123026.
* Cytidine <=> Uridine. Cytidine + H2O <=> Uridine + Ammonia (R01878, EC 3.5.4.5). Catalysed by cytidine deaminase: zgc:103586 (118102504), cdab (118104909).
* Malonate <=> Malonyl-CoA. ATP + Malonate + CoA <=> AMP + Diphosphate + Malonyl-CoA (R12300, EC 6.2.1.76, 6.2.1.-). Catalysed by malonyl-CoA/methylmalonyl-CoA synthetase: acsf3.
* Uracil <=> Pseudouridine 5'-phosphate. Uracil + D-Ribose 5-phosphate <=> Pseudouridine 5'-phosphate + H2O (R01055, EC 4.2.1.70). Catalysed by pseudouridylate synthase / pseudouridine kinase: zgc:136858 (118110032).
* CMP <=> Cytidine. ATP + Cytidine <=> ADP + CMP (R00513, EC 2.7.1.48). Catalysed by uridine kinase: si:ch211-243j20.2 (118099377), uckl1a (118110373), uckl1b (118110567), uck2b (118117828), uck2a (118120713), 118123261, uck1 (118125468).
* CMP <=> Cytidine. UTP + Cytidine <=> UDP + CMP (R00516). Catalysed by uridine kinase: si:ch211-243j20.2, uckl1a, uckl1b, uck2b, uck2a, 118123261, uck1.
* CMP <=> Cytidine. GTP + Cytidine <=> GDP + CMP (R00517, EC 2.7.1.48). Catalysed by uridine kinase: si:ch211-243j20.2, uckl1a, uckl1b, uck2b, uck2a, 118123261, uck1.
* CMP <=> Cytidine. dATP + Cytidine <=> dADP + CMP (R01548). Catalysed by uridine kinase: si:ch211-243j20.2, uckl1a, uckl1b, uck2b, uck2a, 118123261, uck1.
* CMP <=> Cytidine. dGTP + Cytidine <=> dGDP + CMP (R02091). Catalysed by uridine kinase: si:ch211-243j20.2, uckl1a, uckl1b, uck2b, uck2a, 118123261, uck1.
* CMP <=> Cytidine. dCTP + Cytidine <=> dCDP + CMP (R02371). Catalysed by uridine kinase: si:ch211-243j20.2, uckl1a, uckl1b, uck2b, uck2a, 118123261, uck1.
* CMP <=> Cytidine. dUTP + Cytidine <=> dUDP + CMP (R02372). Catalysed by uridine kinase: si:ch211-243j20.2, uckl1a, uckl1b, uck2b, uck2a, 118123261, uck1.
* CTP <=> CDP. CTP + H2O <=> CDP + Orthophosphate (R00569, EC 3.6.1.5). Catalysed by apyrase: entpd1, entpd3.
* CDP <=> CMP. ATP + CMP <=> ADP + CDP (R00512, EC 2.7.4.14). Catalysed by UMP-CMP kinase: cmpk1; UMP-CMP kinase 2, mitochondrial: cmpk2.
* CDP <=> CMP. CDP + H2O <=> CMP + Orthophosphate (R00514, EC 3.6.1.5). Catalysed by apyrase: entpd1, entpd3.
* dCTP <=> dCMP. dCTP + H2O <=> dCMP + Diphosphate (R01668, EC 3.6.1.12). Catalysed by dCTP diphosphatase: dctpp1 (118125483).
* UTP <=> UDP. UTP + H2O <=> UDP + Orthophosphate (R00159, EC 3.6.1.5). Catalysed by apyrase: entpd1, entpd3.
* dUDP <=> dUMP. ATP + dUMP <=> ADP + dUDP (R02098, EC 2.7.4.9). Catalysed by dTMP kinase: dtymk.
* dUMP <=> dCMP. dCMP + H2O <=> dUMP + Ammonia (R01663, EC 3.5.4.12). Catalysed by dCMP deaminase: dctd (118119023).
* L-Lysine + Biotin <=> Biocytin. Biocytin + H2O <=> Biotin + L-Lysine (R01077, EC 3.5.1.12). Catalysed by biotinidase: 118124941, 118124942, 118124943.
* D-Proline <=> 1-Pyrroline-2-carboxylate. D-Proline + Oxygen <=> 1-Pyrroline-2-carboxylate + Hydrogen peroxide (R02894, EC 1.4.3.3). Catalysed by D-amino-acid oxidase: 118114950.
* Cadaverine <=> 5-Aminopentanal. Cadaverine + H2O + Oxygen <=> 5-Aminopentanal + Ammonia + Hydrogen peroxide (R06740, EC 1.4.3.21). Catalysed by primary-amine oxidase: aoc2 (118123745).
* (S)-2,3,4,5-Tetrahydropyridine-2-carboxylate <=> L-Pipecolate. L-Pipecolate + Oxygen <=> (S)-2,3,4,5-Tetrahydropyridine-2-carboxylate + Hydrogen peroxide (R02204, EC 1.5.3.7). Catalysed by sarcosine oxidase / L-pipecolate oxidase: pipox.
* D-Serine <=> Pyruvate. D-Serine <=> Pyruvate + Ammonia (R00221, EC 4.3.1.18). Catalysed by D-serine ammonia-lyase: zgc:162816 (118117255).
* L-Serine <=> Dehydroalanine. L-Serine <=> Dehydroalanine + H2O (R00590, EC 4.3.1.17). Catalysed by L-serine/L-threonine ammonia-lyase: 118115631, sdsl.
* L-Serine <=> L-Cysteine. L-Serine + Hydrogen sulfide <=> L-Cysteine + H2O (R00891, EC 4.2.1.22). Catalysed by cystathionine beta-synthase: 118103168.
* L-Serine <=> 5,10-Methylenetetrahydromethanopterin. L-Serine + 5,6,7,8-Tetrahydromethanopterin <=> 5,10-Methylenetetrahydromethanopterin + Glycine + H2O (R09099, EC 2.1.2.1). Catalysed by glycine hydroxymethyltransferase: shmt2, 118110375, shmt1.
* UDP-N-acetyl-alpha-D-glucosamine <=> Chitin. UDP-N-acetyl-alpha-D-glucosamine + Chitin <=> UDP + Chitin (R02335, EC 2.4.1.16). Catalysed by chitin synthase: chs1 (118106778), 118124576.
* Chitin <=> N-Acetyl-D-glucosamine. Chitin + H2O <=> N-Acetyl-D-glucosamine + Chitin (R01206, EC 3.2.1.14). Catalysed by chitinase: 118104835, 118104952, chia.1 (118105301), 118110578, 118110617, 118110619, 118110756, 124851548, 124851944.
* N-Acetyl-D-glucosamine <=> N-Acetyl-D-mannosamine (R01207, EC 5.1.3.8). Catalysed by N-acylglucosamine 2-epimerase: 118110832.
* Chitin <=> Chitobiose. Chitin + H2O <=> Chitobiose + Chitin (R02334, EC 3.2.1.14). Catalysed by chitinase: 118104835, 118104952, chia.1, 118110578, 118110617, 118110619, 118110756, 124851548, 124851944.
* Chitobiose <=> N-Acetyl-D-glucosamine. Chitobiose + H2O <=> 2 N-Acetyl-D-glucosamine (R00022, EC 3.2.1.52). Catalysed by hexosaminidase: hexb.
* Uroporphyrinogen I <=> Coproporphyrinogen I. Uroporphyrinogen I <=> Coproporphyrinogen I + 4 CO2 (R04972, EC 4.1.1.37). Catalysed by uroporphyrinogen decarboxylase: urod.
* Heme <=> Biliverdin. Heme + 3 [Reduced NADPH---hemoprotein reductase] + 3 Oxygen <=> Biliverdin + CO + Fe2+ + 3 [Oxidized NADPH---hemoprotein reductase] + 3 H2O (R00311, EC 1.14.14.18). Catalysed by heme oxygenase 1: 118101050, hmox1a (118123536); heme oxygenase 2: hmox2b (118123210).
* Heme <=> Cytochrome c. Cytochrome c <=> Apocytochrome c + Heme (R02480, EC 4.4.1.17). Catalysed by cytochrome c heme-lyase: 118098746.
* Heme <=> Heme O. Heme + H2O + trans,trans-Farnesyl diphosphate <=> Heme O + Diphosphate (R07411, EC 2.5.1.141). Catalysed by heme o synthase: cox10 (118100866).
* Heme O <=> Heme A. Heme O + H2O + 2 Acceptor <=> Heme A + 2 Reduced acceptor (R07412, EC 1.17.99.9). Catalysed by heme a synthase: cox15 (118118775).
* L-Proline <=> Hydroxyproline. L-Proline + 2-Oxoglutarate + Oxygen <=> Hydroxyproline + Succinate + CO2 (R01252, EC 1.14.11.2). Catalysed by prolyl 4-hydroxylase: p4ha1a (118100759), p4ha3 (118105956), p4ha1b (118118696), p4ha2 (118122240).
* Hydroxyproline <=> L-1-Pyrroline-3-hydroxy-5-carboxylate. Hydroxyproline + NAD+ <=> L-1-Pyrroline-3-hydroxy-5-carboxylate + NADH + H+ (R03291, EC 1.5.1.2). Catalysed by pyrroline-5-carboxylate reductase: pycr3, pycr1a, pycr1b.
* Hydroxyproline <=> L-1-Pyrroline-3-hydroxy-5-carboxylate. Hydroxyproline + NADP+ <=> L-1-Pyrroline-3-hydroxy-5-carboxylate + NADPH + H+ (R03293, EC 1.5.1.2). Catalysed by pyrroline-5-carboxylate reductase: pycr3, pycr1a, pycr1b.
* Hydroxyproline <=> L-1-Pyrroline-3-hydroxy-5-carboxylate. Hydroxyproline + Quinone <=> L-1-Pyrroline-3-hydroxy-5-carboxylate + Hydroquinone (R03295, EC 1.5.5.3). Catalysed by hydroxyproline dehydrogenase: prodh2 (118100647).
* alpha-D-Ribose 1-phosphate <=> D-Ribose 5-phosphate (R01057, EC 5.4.2.2, 5.4.2.7). Catalysed by phosphoglucomutase: 118117443, pgm1; phosphoglucomutase / phosphopentomutase: pgm2.
* UMP <=> UTP. UTP + H2O <=> UMP + Diphosphate (R00662, EC 3.6.1.9, 3.6.1.-). Catalysed by ectonucleotide pyrophosphatase/phosphodiesterase family member 1/3: enpp1, 118124301; putative bifunctional nucleoside triphosphate pyrophosphatase / methyltransferase: asmtl.
* UMP <=> Uridine. UMP + H2O <=> Uridine + Orthophosphate (R00963, EC 3.1.3.5). Catalysed by 5'-nucleotidase: nt5c2l1, 118099836, 118100793, 118110207, 118116699, 118117067, nt5c2a, nt5c2b, nt5c1aa; 5'-nucleotidase: nt5e.
* UMP <=> Uridine. UTP + Uridine <=> UDP + UMP (R00967). Catalysed by uridine kinase: si:ch211-243j20.2, uckl1a, uckl1b, uck2b, uck2a, 118123261, uck1.
* UMP <=> Uridine. GTP + Uridine <=> GDP + UMP (R00968, EC 2.7.1.48). Catalysed by uridine kinase: si:ch211-243j20.2, uckl1a, uckl1b, uck2b, uck2a, 118123261, uck1.
* UMP <=> Uridine. ITP + Uridine <=> IDP + UMP (R00970). Catalysed by uridine kinase: si:ch211-243j20.2, uckl1a, uckl1b, uck2b, uck2a, 118123261, uck1.
* UMP <=> Uridine. dGTP + Uridine <=> dGDP + UMP (R01880). Catalysed by uridine kinase: si:ch211-243j20.2, uckl1a, uckl1b, uck2b, uck2a, 118123261, uck1.
* UMP <=> Uridine. dTTP + Uridine <=> dTDP + UMP (R02097). Catalysed by uridine kinase: si:ch211-243j20.2, uckl1a, uckl1b, uck2b, uck2a, 118123261, uck1.
* UMP <=> Uridine. dCTP + Uridine <=> dCDP + UMP (R02327). Catalysed by uridine kinase: si:ch211-243j20.2, uckl1a, uckl1b, uck2b, uck2a, 118123261, uck1.
* UMP <=> Uridine. dUTP + Uridine <=> dUDP + UMP (R02332). Catalysed by uridine kinase: si:ch211-243j20.2, uckl1a, uckl1b, uck2b, uck2a, 118123261, uck1.
* Riboflavin <=> FMN. FMN + H2O <=> Riboflavin + Orthophosphate (R00548, EC 3.1.3.2). Catalysed by tartrate-resistant acid phosphatase type 5: acp5b (118098786), acp5a (118121049); low molecular weight phosphotyrosine protein phosphatase: acp1; lysosomal acid phosphatase: acp2 (118105844).
* FAD <=> FMN. FAD + H2O <=> AMP + FMN (R00160, EC 3.6.1.9). Catalysed by ectonucleotide pyrophosphatase/phosphodiesterase family member 1/3: enpp1, 118124301.
* Thiamin diphosphate <=> Thiamin monophosphate. Thiamin diphosphate + H2O <=> Thiamin monophosphate + Orthophosphate (R00615, EC 3.6.1.15). Catalysed by nucleoside-triphosphatase: ntpcr.
* Thiamin diphosphate <=> Thiamin triphosphate. Thiamin triphosphate + H2O <=> Thiamin diphosphate + Orthophosphate (R00618, EC 3.6.1.28). Catalysed by thiamine-triphosphatase: thtpa (118098486).
* Thiamin diphosphate <=> Thiamin triphosphate. Thiamin diphosphate + ADP <=> Thiamin triphosphate + AMP (R11319, EC 2.7.4.3). Catalysed by adenylate kinase: 118099453, ak8, ak5, ak4, ak2, ak1.
* 1-Phosphatidyl-D-myo-inositol <=> Inositol 1-phosphate. 1-Phosphatidyl-D-myo-inositol + H2O <=> Inositol 1-phosphate + 1,2-Diacyl-sn-glycerol (R03332, EC 3.1.4.11, 4.6.1.13). Catalysed by phosphatidylinositol phospholipase C, gamma-1: plcg1, 118121605; 1-phosphatidylinositol phosphodiesterase: 118113716, si:dkey-266f7.9 (118124973); phosphatidylinositol phospholipase C, delta: plcd1a, 118100891, 118117665, 118119924, plcd3a; phosphatidylinositol phospholipase C, beta: 118099588, plcb1l, plcb3, plcb2, 118119037; phosphatidylinositol phospholipase C, gamma-2: plcg2; phosphatidylinositol phospholipase C, epsilon: plce1; phosphatidylinositol phospholipase C, zeta: 118109886; phosphatidylinositol phospholipase C, eta: plch2b, plch1, plch2a.
* Inositol 1-phosphate <=> myo-Inositol. Inositol 1-phosphate + H2O <=> myo-Inositol + Orthophosphate (R01185, EC 3.1.3.25). Catalysed by myo-inositol-1(or 4)-monophosphatase: 118098757, impa2, 118117474, 118117475.
* myo-Inositol + CDP-diacylglycerol <=> 1-Phosphatidyl-D-myo-inositol. CDP-diacylglycerol + myo-Inositol <=> CMP + 1-Phosphatidyl-D-myo-inositol (R01802, EC 2.7.8.11). Catalysed by CDP-diacylglycerol--inositol 3-phosphatidyltransferase: cdipt (118123500).
* 1-Phosphatidyl-D-myo-inositol <=> 1-Phosphatidyl-1D-myo-inositol 3-phosphate. ATP + 1-Phosphatidyl-D-myo-inositol <=> ADP + 1-Phosphatidyl-1D-myo-inositol 3-phosphate (R03362, EC 2.7.1.137, 2.7.1.154). Catalysed by phosphatidylinositol 3-kinase: pik3c3 (118102367); phosphatidylinositol-4-phosphate 3-kinase: pik3c2b (118104829), pik3c2a (118109288), pik3c2g (118110261).
* 1-Phosphatidyl-D-myo-inositol <=> 1-Phosphatidyl-1D-myo-inositol 3-phosphate. 1-Phosphatidyl-1D-myo-inositol 3-phosphate + H2O <=> 1-Phosphatidyl-D-myo-inositol + Orthophosphate (R03363, EC 3.1.3.64, 3.1.3.67). Catalysed by myotubularin: mtm1 (118102543); phosphatidylinositol-3,4,5-trisphosphate 3-phosphatase and dual-specificity protein phosphatase PTEN: ptenb (118100343), 118118921.
* 1-Phosphatidyl-D-myo-inositol <=> 1-Phosphatidyl-1D-myo-inositol 4-phosphate. 1-Phosphatidyl-1D-myo-inositol 4-phosphate + H2O <=> 1-Phosphatidyl-D-myo-inositol + Orthophosphate (R11680, EC 3.1.3.-). Catalysed by phosphatidylinositol 4-phosphatase: 118113814, sacm1la (118124427); phosphatidylinositol 4-phosphatase: inpp5f (118119217).
* 1-Phosphatidyl-1D-myo-inositol 4-phosphate <=> 1-Phosphatidyl-D-myo-inositol 4,5-bisphosphate. 1-Phosphatidyl-D-myo-inositol 4,5-bisphosphate + H2O <=> 1-Phosphatidyl-1D-myo-inositol 4-phosphate + Orthophosphate (R04404, EC 3.1.3.36). Catalysed by inositol polyphosphate 5-phosphatase INPP5B/F: ocrl (118112513), inpp5b (118113648); inositol polyphosphate 5-phosphatase INPP5E: inpp5e (124852403); synaptojanin: synj1 (118121956).
* 1-Phosphatidyl-1D-myo-inositol 4-phosphate <=> 1-Phosphatidyl-1D-myo-inositol 3,4-bisphosphate. ATP + 1-Phosphatidyl-1D-myo-inositol 4-phosphate <=> ADP + 1-Phosphatidyl-1D-myo-inositol 3,4-bisphosphate (R05795, EC 2.7.1.154). Catalysed by phosphatidylinositol-4-phosphate 3-kinase: pik3c2b, pik3c2a, pik3c2g.
* 1-Phosphatidyl-1D-myo-inositol 3,4-bisphosphate <=> 1-Phosphatidyl-1D-myo-inositol 3-phosphate. 1-Phosphatidyl-1D-myo-inositol 3,4-bisphosphate + H2O <=> 1-Phosphatidyl-1D-myo-inositol 3-phosphate + Orthophosphate (R07299, EC 3.1.3.66). Catalysed by inositol polyphosphate-4-phosphatase: 118103211, inpp4b, inpp4aa.
* (GlcN)1 (Ino(acyl)-P)1 (Man)4 (EtN)1 (P)1 <=> (GlcN)1 (Ino(acyl)-P)1 (Man)4 (EtN)2 (P)2. Phosphatidylethanolamine + G00140 <=> 1,2-Diacyl-sn-glycerol + G00141 (R05923, EC 2.7.-.-). Catalysed by GPI ethanolamine phosphate transferase 2/3 subunit F: pigf; GPI ethanolamine phosphate transferase 3 subunit O: pigo.
* (GlcN)1 (Ino(acyl)-P)1 (Man)4 (EtN)2 (P)2 <=> (GlcN)1 (Ino(acyl)-P)1 (Man)4 (EtN)3 (P)3. Phosphatidylethanolamine + G00141 <=> 1,2-Diacyl-sn-glycerol + G00151 (R05924, EC 2.7.-.-). Catalysed by GPI ethanolamine phosphate transferase 2/3 subunit F: pigf; ethanolamine phosphate transferase 2 subunit G: pigg.
* Menaquinone <=> Menaquinol. Menaquinone + H+ + NADH <=> Menaquinol + NAD+ (R02964, EC 1.6.5.2). Catalysed by NAD(P)H dehydrogenase (quinone): nqo1 (118114154), 118120060.
* 2-Polyprenyl-6-methoxyphenol <=> 2-Polyprenyl-6-methoxy-1,4-benzoquinone. 2-Polyprenyl-6-methoxyphenol + Oxygen <=> 2-Polyprenyl-6-methoxy-1,4-benzoquinone + H2O (R08773, EC 1.14.13.-). Catalysed by 4-hydroxy-3-polyprenylbenzoate 5-hydroxylase / 2-methoxy-6-polyprenylphenol 4-hydroxylase: coq6.
* 2-Polyprenyl-6-methoxy-1,4-benzoquinone <=> 2-Polyprenyl-3-methyl-6-methoxy-1,4-benzoquinone. 2-Polyprenyl-6-methoxy-1,4-benzoquinone + S-Adenosyl-L-methionine <=> 2-Polyprenyl-3-methyl-6-methoxy-1,4-benzoquinone + S-Adenosyl-L-homocysteine (R08774). Catalysed by 2-methoxy-6-polyprenyl-1,4-benzoquinol methylase: coq5.
* 2-Polyprenyl-3-methyl-6-methoxy-1,4-benzoquinone <=> 2-Polyprenyl-3-methyl-5-hydroxy-6-methoxy-1,4-benzoquinone. 2-Polyprenyl-3-methyl-6-methoxy-1,4-benzoquinone + Reduced acceptor + Oxygen <=> 2-Polyprenyl-3-methyl-5-hydroxy-6-methoxy-1,4-benzoquinone + Acceptor + H2O (R08775, EC 1.14.13.-). Catalysed by 3-demethoxyubiquinol 3-hydroxylase: coq7.
* L-Homocysteine <=> L-Methionine. S-Methyl-L-methionine + L-Homocysteine <=> 2 L-Methionine (R11063, EC 2.1.1.10). Catalysed by homocysteine S-methyltransferase: zgc:172121 (118120723).
* UDP-glucose <=> D-Glucose 1-phosphate. UDP-glucose + H2O <=> UMP + D-Glucose 1-phosphate (R00287, EC 3.6.1.9). Catalysed by ectonucleotide pyrophosphatase/phosphodiesterase family member 1/3: enpp1, 118124301.
* Sucrose <=> D-Glucose + D-Fructose. Sucrose + H2O <=> D-Fructose + D-Glucose (R00801, EC 3.2.1.20). Catalysed by maltase-glucoamylase: si; lysosomal alpha-glucosidase: gaa (118123894), gaa2 (118124416); neutral alpha-glucosidase C: ganc (118116471).
* D-Glucose 1-phosphate <=> alpha-D-Glucose 1,6-bisphosphate. 3-Phospho-D-glyceroyl phosphate + D-Glucose 1-phosphate <=> 3-Phospho-D-glycerate + alpha-D-Glucose 1,6-bisphosphate (R01660, EC 2.7.1.106). Catalysed by glucose-1,6-bisphosphate synthase: pgm2l1 (118105992).
* alpha,alpha-Trehalose <=> D-Glucose. alpha,alpha-Trehalose + H2O <=> 2 D-Glucose (R00010, EC 3.2.1.28). Catalysed by alpha,alpha-trehalase: treh (118105830).
* Cellobiose <=> D-Glucose. Cellobiose + H2O <=> 2 D-Glucose (R00306, EC 3.2.1.21). Catalysed by beta-glucosidase: gba3.
* Cellodextrin <=> Cellobiose. Cellodextrin + (n-2) H2O <=> (n-2) D-Glucose + Cellobiose (R02887, EC 3.2.1.21). Catalysed by beta-glucosidase: gba3.
